Lreu_TD1 (Lactobacillus_reuteri_MM41A_GEM): genome-scale metabolic model of Limosilactobacillus reuteri

The model has 977 reactions, 863 metabolites and 969 genes. Metabolites by compartment: cytosol 714, extracellular space 106, default 43.
The model file names no subsystems; reactions are grouped by the subsystem or pathway that their identifiers have in BiGG, VMH, KEGG or MetaCyc, so a group may be only a fragment of its pathway.

Subsystems (reactions, genes):
- Transport: 112, 209
- Exchange and demand reactions: 105, 0
- Reactions with no subsystem: 91, 111
- Cofactor and Prosthetic Group Biosynthesis: 83, 93
- Nucleotide Salvage Pathway: 82, 73
- Cell Envelope Biosynthesis: 68, 40
- Alternate Carbon Metabolism: 46, 83
- Transport, extracellular: 38, 22
- Glycerophospholipid metabolism: 25, 11
- Purine and Pyrimidine Biosynthesis: 25, 38
- Membrane Lipid Metabolism: 23, 23
- tRNA charging: 19, 24
- Threonine and Lysine Metabolism: 17, 28
- Methionine Metabolism: 16, 19
- Tyrosine, Tryptophan, and Phenylalanine Metabolism: 16, 24
- Glycolysis / Gluconeogenesis: 16, 54
- Amino Acid Metabolism: 15, 13
- Arginine and proline metabolism: 15, 23
- Folate Metabolism: 12, 16
- Citric Acid Cycle: 9, 23
- Pentose phosphate pathway: 8, 15
- Oxidative Phosphorylation: 8, 15
- Metabolite Repair: 8, 3
- Alanine and Aspartate Metabolism: 7, 11
- Sterol Biosynthesis: 7, 5
- Glycine and Serine Metabolism: 6, 10
- Peptidoglycan Metabolism: 6, 4
- Pyruvate metabolism: 5, 20
- Nitrogen metabolism: 5, 9
- Anaplerotic Reactions: 5, 9
- Carbohydrates and related molecules: 4, 3
- Cysteine Metabolism: 4, 8
- Purine metabolism: 4, 7
- Butanoate metabolism: 3, 1
- Nucleotide Metabolism: 3, 5
- Methylglyoxal Metabolism: 3, 6
- Membrane bioenergetics: 3, 8
- Fatty Acid Metabolism: 3, 1
- Glutamate metabolism: 3, 6
- Pyrimidine metabolism: 3, 2
- Valine, leucine and isoleucine degradation: 3, 4
- Valine, leucine, and isoleucine metabolism: 2, 7
- Carbohydrate Metabolism: 2, 3
- Riboflavin metabolism: 2, 4
- Nucleotides and nucleic acids: 2, 3
- Thiamine metabolism: 2, 4
- Glycerolipid metabolism: 2, 2
- Amino acids and related molecules: 2, 3
- Cholesterol metabolism: 2, 3
- Teichoic acid biosynthesis: 2, 2
- Galactose metabolism: 2, 2
- Starch and sucrose metabolism: 2, 7
- Transport of unknown mechanism: 1, 0
- IMP Biosynthesis: 1, 3
- Murein Recycling: 1, 1
- 1 2 Propanediol Catabolism: 1, 2
- Peptidoglycan biosynthesis: 1, 2
- Coenzymes and prosthetic groups: 1, 1
- ATP-driven transport: 1, 2
- Biomass and maintenance functions: 1, 2
- Transport, Inner Membrane: 1, 16
- Folate biosynthesis: 1, 1
- Putative Transporters: 1, 1
- Glyoxylate Metabolism: 1, 1
- Nicotinate and nicotinamide metabolism: 1, 3
- Vitamins and Cofactor Biosynthesis: 1, 1
- Histidine metabolism: 1, 3
- Fructose and mannose metabolism: 1, 1
- PEP-dependent transporter: 1, 8
- Selenoamino acid metabolism: 1, 3
- Transport, Outer Membrane Porin: 1, 1
- Tryptophan metabolism: 1, 3
- Polyprenyl Metabolism: 1, 1

Biomass reaction Biomass equation LLA specific: 0.0064 capsular polysaccharide linkage unit LRE specific [default] + 0.00074 DNA composition lactis specific [cytosol] + 0.00015 Lipoteichoic acid n16 with 0 38 ala and 062 gal [cytosol] + 0.119 Peptidoglycan [cytosol] + 0.004201 Protein for biomass lactis specific v3 [cytosol] + 0.00329 RNA biosynthesis lactis [cytosol] + 39.4 ATP [cytosol] + 0.000138 Cardiolipin lactis specific [cytosol] + 0.0002 Coenzyme A [cytosol] + 9.6e-05 Diglucosyl 1 2 diacylglycerol [cytosol] + 39.4 H2O [cytosol] + 1.3e-05 1 lysyl phosphatidyl glycerol LRE specific [default] + 1.3e-05 Monoglucosyl 1 2 diacylglycerol [cytosol] + 0.002 Nicotinamide adenine dinucleotide [cytosol] + 6.1e-05 Phospatidylglycerol Lactis specific [cytosol] + 1e-05 5,6,7,8-Tetrahydrofolate [cytosol] + 1e-05 Thiamine diphosphate [cytosol] + 0.0002 Undecaprenyl diphosphate [cytosol] => 39.4 ADP [cytosol] + 39.4 H+ [cytosol] + 39.4 Phosphate [cytosol]

Biomass reaction Biomass equation LLA specific: 0.0064 capsular polysaccharide linkage unit LRE specific [default] + 0.00074 DNA composition lactis specific [cytosol] + 0.00015 Lipoteichoic acid n16 with 0 38 ala and 062 gal [cytosol] + 0.119 Peptidoglycan [cytosol] + 0.004201 Protein for biomass lactis specific v3 [cytosol] + 0.00329 RNA biosynthesis lactis [cytosol] + 0.000138 Cardiolipin lactis specific [cytosol] + 0.0002 Coenzyme A [cytosol] + 9.6e-05 Diglucosyl 1 2 diacylglycerol [cytosol] + H2O [cytosol] + 1.3e-05 1 lysyl phosphatidyl glycerol LRE specific [default] + 1.3e-05 Monoglucosyl 1 2 diacylglycerol [cytosol] + 0.002 Nicotinamide adenine dinucleotide [cytosol] + 6.1e-05 Phospatidylglycerol Lactis specific [cytosol] + 1e-05 5,6,7,8-Tetrahydrofolate [cytosol] + 1e-05 Thiamine diphosphate [cytosol] + 0.0002 Undecaprenyl diphosphate [cytosol] =>